Cardiolipin Biosynthesis CL(i-14:0/i-14:0/18:2(9Z,11Z)/20:0) (PW402153)

Organism: Homo sapiens
Category: Metabolic

Summary:
Cardiolipin (CL) is an important component of the inner mitochondrial membrane where it constitutes about 20% of the total lipid composition. It is essential for the optimal function of numerous enzymes that are involved in mitochondrial energy metabolism (Wikipedia). Cardiolipin biosynthesis occurs mainly in the mitochondria, but there also exists an alternative synthesis route for CDP-diacylglycerol that takes place in the endoplasmic reticulum. This second route may supplement this pathway. All membrane-localized enzymes are coloured dark green in the image. First, dihydroxyacetone phosphate (or glycerone phosphate) from glycolysis is used by the cytosolic enzyme glycerol-3-phosphate dehydrogenase [NAD(+)] to synthesize sn-glycerol 3-phosphate. Second, the mitochondrial outer membrane enzyme glycerol-3-phosphate acyltransferase esterifies an acyl-group to the sn-1 position of sn-glycerol 3-phosphate to form 1-acyl-sn-glycerol 3-phosphate (lysophosphatidic acid or LPA). Third, the enzyme 1-acyl-sn-glycerol-3-phosphate acyltransferase converts LPA into phosphatidic acid (PA or 1,2-diacyl-sn-glycerol 3-phosphate) by esterifying an acyl-group to the sn-2 position of the glycerol backbone. PA is then transferred to the inner mitochondrial membrane to continue cardiolipin synthesis. Fourth, magnesium-dependent phosphatidate cytidylyltransferase catalyzes the conversion of PA into CDP-diacylglycerol. Fifth, CDP-diacylglycerol--glycerol-3-phosphate 3-phosphatidyltransferase synthesizes phosphatidylglycerophosphate (PGP). Sixth, phosphatidylglycerophosphatase and protein-tyrosine phosphatase dephosphorylates PGP to form phosphatidylglycerol (PG). Last, cardiolipin synthase catalyzes the synthesis of cardiolipin by transferring a phosphatidyl group from a second CDP-diacylglycerol to PG. It requires a divalent metal cation cofactor.

Proteins:
Glycerol-3-phosphate dehydrogenase [NAD(+)], cytoplasmic (GPD1, P21695); 1-Acyl-sn-glycerol-3-phosphate acyltransferase epsilon (AGPAT5, Q9NUQ2); Phosphatidate cytidylyltransferase 2 (CDS2, O95674); CDP-diacylglycerol--glycerol-3-phosphate 3-phosphatidyltransferase, mitochondrial (PGS1, Q32NB8); Phosphatidylglycerophosphatase and protein-tyrosine phosphatase 1 (PTPMT1, Q8WUK0); Cardiolipin synthase (CRLS1, Q9UJA2); Glycerol-3-phosphate acyltransferase

Genes in the diagram:
GPAM

Metabolites:
CDP-DG(i-14:0/i-14:0); Coenzyme A; Cytidine monophosphate; Cytidine triphosphate; Dihydroxyacetone phosphate; Glycerol 3-phosphate; Hydrogen Ion; Isotetradecanoyl-CoA; LysoPA(i-14:0/0:0); NAD; NADH; PA(i-14:0/i-14:0); PG(16:0/16:0); PGP(i-14:0/i-14:0); Phosphate; Pyrophosphate; Water

Reactions among these elements:
1. Dihydroxyacetone phosphate + NADH => Glycerol 3-phosphate + NAD; enzyme: Glycerol-3-phosphate dehydrogenase [NAD(+)], cytoplasmic (GPD1)
2. Isotetradecanoyl-CoA + Glycerol 3-phosphate => Coenzyme A + LysoPA(i-14:0/0:0); enzyme: Glycerol-3-phosphate acyltransferase (GPAM)
3. LysoPA(i-14:0/0:0) + Isotetradecanoyl-CoA => PA(i-14:0/i-14:0) + Coenzyme A; enzyme: 1-Acyl-sn-glycerol-3-phosphate acyltransferase epsilon (AGPAT5)
4. Cytidine triphosphate + PA(i-14:0/i-14:0) => Pyrophosphate + CDP-DG(i-14:0/i-14:0); enzyme: Phosphatidate cytidylyltransferase 2 (CDS2)
5. CDP-DG(i-14:0/i-14:0) + Glycerol 3-phosphate => PGP(i-14:0/i-14:0) + Cytidine monophosphate; enzyme: CDP-diacylglycerol--glycerol-3-phosphate 3-phosphatidyltransferase, mitochondrial (PGS1)

References:
PMID 16678169, PMID 21173190, PMID 22409430, PMID 16460752